Phenylpropanoid biosynthesis in an organism or community that the file does not name
Subsystem of BF_SR_Cellulose (itsamit/BovineGut), a genome-scale metabolic model of an organism or community that the file does not name. It holds 5 reactions and 2 genes.
The model file names no subsystems; reactions are grouped by the subsystem or pathway that their identifiers have in BiGG, VMH, KEGG or MetaCyc, so a group may be only a fragment of its pathway.

reaction | equation | compartment | EC | gene rule | PMID
sinapoyl aldehyde:NAD oxidoreductase | Sinapaldehyde + H2O + NAD ⇌ Sinapate + NADH + 2 H+ | c0sr | 1.2.1.68 | fig|6666666.1104745.peg.1467 | -
sinapoyl aldehyde:NADP oxidoreductase | H2O + NADP + Sinapaldehyde ⇌ NADPH + 2 H+ + Sinapate | c0sr | 1.2.1.68 | fig|6666666.1104745.peg.1467 | -
Coniferyl aldehyde:NAD oxidoreductase | Ferulaldehyde + H2O + NAD ⇌ Ferulate + NADH + 2 H+ | c0sr | 1.2.1.68 | fig|6666666.1104745.peg.1467 | -
Coniferyl aldehyde:NADP oxidoreductase | H2O + NADP + Ferulaldehyde ⇌ NADPH + 2 H+ + Ferulate | c0sr | 1.2.1.68 | fig|6666666.1104745.peg.1467 | -
beta-D-Glucosyl-2-coumarinate glucohydrolase | beta-D-Glucosyl-2-coumarinate + H2O ⇌ 2-Coumarinate + D-Glucose | c0bf | 3.2.1.21 | fig|6666666.1032887.peg.3240 | -